irreversible_cochliobolus_maize_leaf_community (niazchebuet/mazie_CH): Brassinosteroid biosynthesis
Organism: an organism or community that the file does not name
110 reactions and 7 genes.
The model file names no subsystems; reactions are grouped by the subsystem or pathway that their identifiers have in BiGG, VMH, KEGG or MetaCyc, so a group may be only a fragment of its pathway.

1. Delta5-3-ketosteroid isomerase (R07427[m])
   Campesterol => Campest-4-En-3Beta-Ol  (mitochondrion)

2. Delta5-3-ketosteroid isomerase (R07427[p])
   Campesterol => Campest-4-En-3Beta-Ol  (compartment p)

3. Delta5-3-ketosteroid isomerase (R07427[n])
   Campesterol => Campest-4-En-3Beta-Ol  (nucleus)

4. Delta5-3-ketosteroid isomerase (R07427[q])
   Campesterol => Campest-4-En-3Beta-Ol  (q)

5. Campest-4-en-3-one,NADPH steroid 5alpha-reductase (R07429[m])
   NADPH + Campest-4-En-3-One => 5Alpha-Campestan-3-One + NADP  (mitochondrion)
   Genes: GRMZM2G449033

6. 5alpha-Campestan-3-one,NADPH brassinosteroid C22alpha-hydroxylase (R07453[m])
   NADPH + Oxygen + 5Alpha-Campestan-3-One => H2O + NADP + 22Alpha-Hydroxy-5Alpha-Campestan-3-One  (mitochondrion)
   Genes: GRMZM2G065635

7. rxn07304 (R07472[m])
   22Alpha-Hydroxy-5Alpha-Campestan-3-One => 6-Deoxocathasterone  (mitochondrion)

8. 6-Deoxocathasterone brassinosteroid C23alpha-hydroxylase (R07448[m])
   6-Deoxocathasterone + Oxygen => 6-Deoxoteasterone + H2O  (mitochondrion)
   Genes: GRMZM2G012391

9. 6-Deoxoteasterone brassinosteroid C3-oxidoreductase (R07449[m])
   6-Deoxoteasterone => 3-Dehydro-6-Deoxoteasterone  (mitochondrion)
   Genes: GRMZM2G143235

10. rxn07305 (R07473[m])
   3-Dehydro-6-Deoxoteasterone => 6-Deoxotyphasterol  (mitochondrion)
   Genes: GRMZM2G034471

11. R07788 (R07788[m])
   22Alpha-Hydroxy-5Alpha-Campestan-3-One => 3-Epi-6-Deoxocathasterone  (mitochondrion)

12. 3-epi-6-deoxocathasterone,NADPH oxygen oxidoreductase (C-23-hydroxylating) (R07792[m])
   H+ + NADPH + Oxygen + 3-Epi-6-Deoxocathasterone => H2O + NADP + 6-Deoxotyphasterol  (mitochondrion)
   Genes: GRMZM2G143235

13. 22alpha-hydroxy-5alpha-campestan-3-one,NADPH oxygen oxidoreductase (C-23-hydroxylating) (R07791[m])
   H+ + NADPH + Oxygen + 22Alpha-Hydroxy-5Alpha-Campestan-3-One => H2O + NADP + 3-Dehydro-6-Deoxoteasterone  (mitochondrion)
   Genes: GRMZM2G034471 or GRMZM2G032896 or GRMZM2G143235

14. rxn07298 (R07466[m])
   5Alpha-Campestan-3-One => Campestanol  (mitochondrion)

15. Campesterol,NADPH brassinosteroid C22alpha-hydroxylase (R07454[m])
   Campestanol + NADPH + Oxygen => H2O + NADP + 6-Deoxocathasterone  (mitochondrion)
   Genes: GRMZM2G065635

16. Campest-4-en-3-one,NADPH steroid 5alpha-reductase (R07429[p])
   NADPH + Campest-4-En-3-One => 5Alpha-Campestan-3-One + NADP  (compartment p)
   Genes: GRMZM2G449033

17. 5alpha-Campestan-3-one,NADPH brassinosteroid C22alpha-hydroxylase (R07453[p])
   NADPH + Oxygen + 5Alpha-Campestan-3-One => H2O + NADP + 22Alpha-Hydroxy-5Alpha-Campestan-3-One  (compartment p)
   Genes: GRMZM2G065635

18. rxn07304 (R07472[p])
   22Alpha-Hydroxy-5Alpha-Campestan-3-One => 6-Deoxocathasterone  (compartment p)

19. 6-Deoxocathasterone brassinosteroid C23alpha-hydroxylase (R07448[p])
   6-Deoxocathasterone + Oxygen => 6-Deoxoteasterone + H2O  (compartment p)
   Genes: GRMZM2G012391

20. 6-Deoxoteasterone brassinosteroid C3-oxidoreductase (R07449[p])
   6-Deoxoteasterone => 3-Dehydro-6-Deoxoteasterone  (compartment p)
   Genes: GRMZM2G143235

21. rxn07305 (R07473[p])
   3-Dehydro-6-Deoxoteasterone => 6-Deoxotyphasterol  (compartment p)
   Genes: GRMZM2G034471

22. R07788 (R07788[p])
   22Alpha-Hydroxy-5Alpha-Campestan-3-One => 3-Epi-6-Deoxocathasterone  (compartment p)

23. 3-epi-6-deoxocathasterone,NADPH oxygen oxidoreductase (C-23-hydroxylating) (R07792[p])
   H+ + NADPH + Oxygen + 3-Epi-6-Deoxocathasterone => H2O + NADP + 6-Deoxotyphasterol  (compartment p)
   Genes: GRMZM2G143235

24. 22alpha-hydroxy-5alpha-campestan-3-one,NADPH oxygen oxidoreductase (C-23-hydroxylating) (R07791[p])
   H+ + NADPH + Oxygen + 22Alpha-Hydroxy-5Alpha-Campestan-3-One => H2O + NADP + 3-Dehydro-6-Deoxoteasterone  (compartment p)
   Genes: GRMZM2G034471 or GRMZM2G032896 or GRMZM2G143235

25. rxn07298 (R07466[p])
   5Alpha-Campestan-3-One => Campestanol  (compartment p)

26. Campesterol,NADPH brassinosteroid C22alpha-hydroxylase (R07454[p])
   Campestanol + NADPH + Oxygen => H2O + NADP + 6-Deoxocathasterone  (compartment p)
   Genes: GRMZM2G065635

27. Campest-4-en-3-one,NADPH steroid 5alpha-reductase (R07429[n])
   NADPH + Campest-4-En-3-One => 5Alpha-Campestan-3-One + NADP  (nucleus)
   Genes: GRMZM2G449033

28. 5alpha-Campestan-3-one,NADPH brassinosteroid C22alpha-hydroxylase (R07453[n])
   NADPH + Oxygen + 5Alpha-Campestan-3-One => H2O + NADP + 22Alpha-Hydroxy-5Alpha-Campestan-3-One  (nucleus)
   Genes: GRMZM2G065635

29. rxn07304 (R07472[n])
   22Alpha-Hydroxy-5Alpha-Campestan-3-One => 6-Deoxocathasterone  (nucleus)

30. 6-Deoxocathasterone brassinosteroid C23alpha-hydroxylase (R07448[n])
   6-Deoxocathasterone + Oxygen => 6-Deoxoteasterone + H2O  (nucleus)
   Genes: GRMZM2G012391

31. 6-Deoxoteasterone brassinosteroid C3-oxidoreductase (R07449[n])
   6-Deoxoteasterone => 3-Dehydro-6-Deoxoteasterone  (nucleus)
   Genes: GRMZM2G143235

32. rxn07305 (R07473[n])
   3-Dehydro-6-Deoxoteasterone => 6-Deoxotyphasterol  (nucleus)
   Genes: GRMZM2G034471

33. R07788 (R07788[n])
   22Alpha-Hydroxy-5Alpha-Campestan-3-One => 3-Epi-6-Deoxocathasterone  (nucleus)

34. 3-epi-6-deoxocathasterone,NADPH oxygen oxidoreductase (C-23-hydroxylating) (R07792[n])
   H+ + NADPH + Oxygen + 3-Epi-6-Deoxocathasterone => H2O + NADP + 6-Deoxotyphasterol  (nucleus)
   Genes: GRMZM2G143235

35. 22alpha-hydroxy-5alpha-campestan-3-one,NADPH oxygen oxidoreductase (C-23-hydroxylating) (R07791[n])
   H+ + NADPH + Oxygen + 22Alpha-Hydroxy-5Alpha-Campestan-3-One => H2O + NADP + 3-Dehydro-6-Deoxoteasterone  (nucleus)
   Genes: GRMZM2G034471 or GRMZM2G032896 or GRMZM2G143235

36. rxn07298 (R07466[n])
   5Alpha-Campestan-3-One => Campestanol  (nucleus)

37. Campesterol,NADPH brassinosteroid C22alpha-hydroxylase (R07454[n])
   Campestanol + NADPH + Oxygen => H2O + NADP + 6-Deoxocathasterone  (nucleus)
   Genes: GRMZM2G065635

38. Campest-4-en-3-one,NADPH steroid 5alpha-reductase (R07429[q])
   NADPH + Campest-4-En-3-One => 5Alpha-Campestan-3-One + NADP  (q)
   Genes: GRMZM2G449033

39. 5alpha-Campestan-3-one,NADPH brassinosteroid C22alpha-hydroxylase (R07453[q])
   NADPH + Oxygen + 5Alpha-Campestan-3-One => H2O + NADP + 22Alpha-Hydroxy-5Alpha-Campestan-3-One  (q)
   Genes: GRMZM2G065635

40. rxn07304 (R07472[q])
   22Alpha-Hydroxy-5Alpha-Campestan-3-One => 6-Deoxocathasterone  (q)

41. 6-Deoxocathasterone brassinosteroid C23alpha-hydroxylase (R07448[q])
   6-Deoxocathasterone + Oxygen => 6-Deoxoteasterone + H2O  (q)
   Genes: GRMZM2G012391

42. 6-Deoxoteasterone brassinosteroid C3-oxidoreductase (R07449[q])
   6-Deoxoteasterone => 3-Dehydro-6-Deoxoteasterone  (q)
   Genes: GRMZM2G143235

43. rxn07305 (R07473[q])
   3-Dehydro-6-Deoxoteasterone => 6-Deoxotyphasterol  (q)
   Genes: GRMZM2G034471

44. R07788 (R07788[q])
   22Alpha-Hydroxy-5Alpha-Campestan-3-One => 3-Epi-6-Deoxocathasterone  (q)

45. 3-epi-6-deoxocathasterone,NADPH oxygen oxidoreductase (C-23-hydroxylating) (R07792[q])
   H+ + NADPH + Oxygen + 3-Epi-6-Deoxocathasterone => H2O + NADP + 6-Deoxotyphasterol  (q)
   Genes: GRMZM2G143235

46. 22alpha-hydroxy-5alpha-campestan-3-one,NADPH oxygen oxidoreductase (C-23-hydroxylating) (R07791[q])
   H+ + NADPH + Oxygen + 22Alpha-Hydroxy-5Alpha-Campestan-3-One => H2O + NADP + 3-Dehydro-6-Deoxoteasterone  (q)
   Genes: GRMZM2G034471 or GRMZM2G032896 or GRMZM2G143235

47. rxn07298 (R07466[q])
   5Alpha-Campestan-3-One => Campestanol  (q)

48. Campesterol,NADPH brassinosteroid C22alpha-hydroxylase (R07454[q])
   Campestanol + NADPH + Oxygen => H2O + NADP + 6-Deoxocathasterone  (q)
   Genes: GRMZM2G065635

49. 6-Oxocampestanol,NADPH brassinosteroid C22alpha-hydroxylase (R07430[m])
   6-Oxocampestanol + NADPH + Oxygen => Cathasterone + H2O + NADP  (mitochondrion)
   Genes: GRMZM2G065635

50. 6-Deoxo-cathasterone brassinosteroid C23alpha-hydroxylase (R07431[m])
   Oxygen + Donor-H2 + Cathasterone => Teasterone + H2O + Acceptor  (mitochondrion)
   Genes: GRMZM2G012391

51. Teasterone brassinosteroid C3-oxidoreductase (fwd) (R07444[m]_FWD)
   Teasterone => 3-Dehydroteasterone  (mitochondrion)
   Genes: GRMZM2G143235

52. Teasterone brassinosteroid C3-oxidoreductase (rev) (R07444[m]_REV)
   3-Dehydroteasterone => Teasterone  (mitochondrion)
   Genes: GRMZM2G143235

53. 6-Oxocampestanol,NADPH brassinosteroid C22alpha-hydroxylase (R07430[p])
   6-Oxocampestanol + NADPH + Oxygen => Cathasterone + H2O + NADP  (compartment p)
   Genes: GRMZM2G065635

54. 6-Deoxo-cathasterone brassinosteroid C23alpha-hydroxylase (R07431[p])
   Oxygen + Donor-H2 + Cathasterone => Teasterone + H2O + Acceptor  (compartment p)
   Genes: GRMZM2G012391

55. Teasterone brassinosteroid C3-oxidoreductase (fwd) (R07444[p]_FWD)
   Teasterone => 3-Dehydroteasterone  (compartment p)
   Genes: GRMZM2G143235

56. Teasterone brassinosteroid C3-oxidoreductase (rev) (R07444[p]_REV)
   3-Dehydroteasterone => Teasterone  (compartment p)
   Genes: GRMZM2G143235

57. 6-Oxocampestanol,NADPH brassinosteroid C22alpha-hydroxylase (R07430[x])
   6-Oxocampestanol + Oxygen + NADPH => Cathasterone + NADP + H2O  (compartment x)
   Genes: GRMZM2G065635

58. 6-Deoxo-cathasterone brassinosteroid C23alpha-hydroxylase (R07431[x])
   Oxygen + Donor-H2 + Cathasterone => Teasterone + H2O + Acceptor  (compartment x)
   Genes: GRMZM2G012391

59. Teasterone brassinosteroid C3-oxidoreductase (fwd) (R07444[x]_FWD)
   Teasterone => 3-Dehydroteasterone  (compartment x)
   Genes: GRMZM2G143235

60. Teasterone brassinosteroid C3-oxidoreductase (rev) (R07444[x]_REV)
   3-Dehydroteasterone => Teasterone  (compartment x)
   Genes: GRMZM2G143235

61. 6-Oxocampestanol,NADPH brassinosteroid C22alpha-hydroxylase (R07430[n])
   6-Oxocampestanol + NADPH + Oxygen => Cathasterone + H2O + NADP  (nucleus)
   Genes: GRMZM2G065635

62. 6-Deoxo-cathasterone brassinosteroid C23alpha-hydroxylase (R07431[n])
   Oxygen + Donor-H2 + Cathasterone => Teasterone + H2O + Acceptor  (nucleus)
   Genes: GRMZM2G012391

63. Teasterone brassinosteroid C3-oxidoreductase (fwd) (R07444[n]_FWD)
   Teasterone => 3-Dehydroteasterone  (nucleus)
   Genes: GRMZM2G143235

64. Teasterone brassinosteroid C3-oxidoreductase (rev) (R07444[n]_REV)
   3-Dehydroteasterone => Teasterone  (nucleus)
   Genes: GRMZM2G143235

65. 6-Oxocampestanol,NADPH brassinosteroid C22alpha-hydroxylase (R07430[q])
   6-Oxocampestanol + NADPH + Oxygen => Cathasterone + H2O + NADP  (q)
   Genes: GRMZM2G065635

66. 6-Deoxo-cathasterone brassinosteroid C23alpha-hydroxylase (R07431[q])
   Oxygen + Donor-H2 + Cathasterone => Teasterone + H2O + Acceptor  (q)
   Genes: GRMZM2G012391

67. Teasterone brassinosteroid C3-oxidoreductase (fwd) (R07444[q]_FWD)
   Teasterone => 3-Dehydroteasterone  (q)
   Genes: GRMZM2G143235

68. Teasterone brassinosteroid C3-oxidoreductase (rev) (R07444[q]_REV)
   3-Dehydroteasterone => Teasterone  (q)
   Genes: GRMZM2G143235

69. Campesterol,NADPH brassinosteroid C22alpha-hydroxylase (R07445[m])
   NADPH + Oxygen + Campesterol => 22Alpha-Hydroxy-Campesterol + H2O + NADP  (mitochondrion)
   Genes: GRMZM2G065635

70. 22alpha-Hydroxy-campesterol 3-oxosteroid Delta5-Delta4-isomerase,NAD+ 3-oxidoreductase (R07446[m])
   22Alpha-Hydroxy-Campesterol => 22Alpha-Hydroxy-Campest-4-En-3-One  (mitochondrion)

71. 22alpha-Hydroxy-campest-4-en-3-one,NADPH steroid 5alpha-reductase (R07447[m])
   NADPH + 22Alpha-Hydroxy-Campest-4-En-3-One => 22Alpha-Hydroxy-5Alpha-Campestan-3-One + NADP  (mitochondrion)
   Genes: GRMZM2G449033

72. 22alpha-hydroxy-campest-4-en-3-one,NADPH oxygen oxidoreductase (C-23-hydroxylating) (R07787[m])
   H+ + NADPH + Oxygen + 22Alpha-Hydroxy-Campest-4-En-3-One => (22R,23R)-22,23-Dihydroxy-Campest-4-En-3-One + H2O + NADP  (mitochondrion)

73. R07790 (R07790[m])
   (22R,23R)-22,23-Dihydroxy-Campest-4-En-3-One => 3-Dehydro-6-Deoxoteasterone  (mitochondrion)

74. 22alpha-hydroxy-campesterol,NADPH oxygen oxidoreductase (C-23-hydroxylating) (R07786[m])
   H+ + NADPH + Oxygen + 22Alpha-Hydroxy-Campesterol => (22R,23R)-22,23-Dihydroxycampesterol + H2O + NADP  (mitochondrion)

75. R07789 (R07789[m])
   (22R,23R)-22,23-Dihydroxycampesterol => (22R,23R)-22,23-Dihydroxy-Campest-4-En-3-One  (mitochondrion)

76. Campesterol,NADPH brassinosteroid C22alpha-hydroxylase (R07445[p])
   NADPH + Oxygen + Campesterol => 22Alpha-Hydroxy-Campesterol + H2O + NADP  (compartment p)
   Genes: GRMZM2G065635

77. 22alpha-Hydroxy-campesterol 3-oxosteroid Delta5-Delta4-isomerase,NAD+ 3-oxidoreductase (R07446[p])
   22Alpha-Hydroxy-Campesterol => 22Alpha-Hydroxy-Campest-4-En-3-One  (compartment p)

78. 22alpha-Hydroxy-campest-4-en-3-one,NADPH steroid 5alpha-reductase (R07447[p])
   NADPH + 22Alpha-Hydroxy-Campest-4-En-3-One => 22Alpha-Hydroxy-5Alpha-Campestan-3-One + NADP  (compartment p)
   Genes: GRMZM2G449033

79. 22alpha-hydroxy-campest-4-en-3-one,NADPH oxygen oxidoreductase (C-23-hydroxylating) (R07787[p])
   H+ + NADPH + Oxygen + 22Alpha-Hydroxy-Campest-4-En-3-One => (22R,23R)-22,23-Dihydroxy-Campest-4-En-3-One + H2O + NADP  (compartment p)

80. R07790 (R07790[p])
   (22R,23R)-22,23-Dihydroxy-Campest-4-En-3-One => 3-Dehydro-6-Deoxoteasterone  (compartment p)

81. 22alpha-hydroxy-campesterol,NADPH oxygen oxidoreductase (C-23-hydroxylating) (R07786[p])
   H+ + NADPH + Oxygen + 22Alpha-Hydroxy-Campesterol => (22R,23R)-22,23-Dihydroxycampesterol + H2O + NADP  (compartment p)

82. R07789 (R07789[p])
   (22R,23R)-22,23-Dihydroxycampesterol => (22R,23R)-22,23-Dihydroxy-Campest-4-En-3-One  (compartment p)

83. Campesterol,NADPH brassinosteroid C22alpha-hydroxylase (R07445[n])
   NADPH + Oxygen + Campesterol => 22Alpha-Hydroxy-Campesterol + H2O + NADP  (nucleus)
   Genes: GRMZM2G065635

84. 22alpha-Hydroxy-campesterol 3-oxosteroid Delta5-Delta4-isomerase,NAD+ 3-oxidoreductase (R07446[n])
   22Alpha-Hydroxy-Campesterol => 22Alpha-Hydroxy-Campest-4-En-3-One  (nucleus)

85. 22alpha-Hydroxy-campest-4-en-3-one,NADPH steroid 5alpha-reductase (R07447[n])
   NADPH + 22Alpha-Hydroxy-Campest-4-En-3-One => 22Alpha-Hydroxy-5Alpha-Campestan-3-One + NADP  (nucleus)
   Genes: GRMZM2G449033

86. 22alpha-hydroxy-campest-4-en-3-one,NADPH oxygen oxidoreductase (C-23-hydroxylating) (R07787[n])
   H+ + NADPH + Oxygen + 22Alpha-Hydroxy-Campest-4-En-3-One => (22R,23R)-22,23-Dihydroxy-Campest-4-En-3-One + H2O + NADP  (nucleus)

87. R07790 (R07790[n])
   (22R,23R)-22,23-Dihydroxy-Campest-4-En-3-One => 3-Dehydro-6-Deoxoteasterone  (nucleus)

88. 22alpha-hydroxy-campesterol,NADPH oxygen oxidoreductase (C-23-hydroxylating) (R07786[n])
   H+ + NADPH + Oxygen + 22Alpha-Hydroxy-Campesterol => (22R,23R)-22,23-Dihydroxycampesterol + H2O + NADP  (nucleus)

89. R07789 (R07789[n])
   (22R,23R)-22,23-Dihydroxycampesterol => (22R,23R)-22,23-Dihydroxy-Campest-4-En-3-One  (nucleus)

90. Campesterol,NADPH brassinosteroid C22alpha-hydroxylase (R07445[q])
   NADPH + Oxygen + Campesterol => 22Alpha-Hydroxy-Campesterol + H2O + NADP  (q)
   Genes: GRMZM2G065635

91. 22alpha-Hydroxy-campesterol 3-oxosteroid Delta5-Delta4-isomerase,NAD+ 3-oxidoreductase (R07446[q])
   22Alpha-Hydroxy-Campesterol => 22Alpha-Hydroxy-Campest-4-En-3-One  (q)

92. 22alpha-Hydroxy-campest-4-en-3-one,NADPH steroid 5alpha-reductase (R07447[q])
   NADPH + 22Alpha-Hydroxy-Campest-4-En-3-One => 22Alpha-Hydroxy-5Alpha-Campestan-3-One + NADP  (q)
   Genes: GRMZM2G449033

93. 22alpha-hydroxy-campest-4-en-3-one,NADPH oxygen oxidoreductase (C-23-hydroxylating) (R07787[q])
   H+ + NADPH + Oxygen + 22Alpha-Hydroxy-Campest-4-En-3-One => (22R,23R)-22,23-Dihydroxy-Campest-4-En-3-One + H2O + NADP  (q)

94. R07790 (R07790[q])
   (22R,23R)-22,23-Dihydroxy-Campest-4-En-3-One => 3-Dehydro-6-Deoxoteasterone  (q)

95. 22alpha-hydroxy-campesterol,NADPH oxygen oxidoreductase (C-23-hydroxylating) (R07786[q])
   H+ + NADPH + Oxygen + 22Alpha-Hydroxy-Campesterol => (22R,23R)-22,23-Dihydroxycampesterol + H2O + NADP  (q)

96. R07789 (R07789[q])
   (22R,23R)-22,23-Dihydroxycampesterol => (22R,23R)-22,23-Dihydroxy-Campest-4-En-3-One  (q)

97. 6-Deoxocastasterone brassinosteroid C6-oxidase (R07450[m])
   6-Deoxocastasterone + Oxygen => 6Alpha-Hydroxy-Castasterone + H2O  (mitochondrion)
   Genes: GRMZM2G103773

98. rxn07284 (R07451[m])
   6Alpha-Hydroxy-Castasterone => Castasterone  (mitochondrion)
   Genes: GRMZM2G103773

99. 6-Deoxocastasterone brassinosteroid C6-oxidase (R07450[p])
   6-Deoxocastasterone + Oxygen => 6Alpha-Hydroxy-Castasterone + H2O  (compartment p)
   Genes: GRMZM2G103773

100. rxn07284 (R07451[p])
   6Alpha-Hydroxy-Castasterone => Castasterone  (compartment p)
   Genes: GRMZM2G103773

101. 6-Deoxocastasterone brassinosteroid C6-oxidase (R07450[x])
   6-Deoxocastasterone + Oxygen => 6Alpha-Hydroxy-Castasterone + H2O  (compartment x)
   Genes: GRMZM2G103773

102. rxn07284 (R07451[x])
   6Alpha-Hydroxy-Castasterone => Castasterone  (compartment x)
   Genes: GRMZM2G103773

103. 6-Deoxocastasterone brassinosteroid C6-oxidase (R07450[n])
   6-Deoxocastasterone + Oxygen => 6Alpha-Hydroxy-Castasterone + H2O  (nucleus)
   Genes: GRMZM2G103773

104. rxn07284 (R07451[n])
   6Alpha-Hydroxy-Castasterone => Castasterone  (nucleus)
   Genes: GRMZM2G103773

105. 6-Deoxocastasterone brassinosteroid C6-oxidase (R07450[q])
   6-Deoxocastasterone + Oxygen => 6Alpha-Hydroxy-Castasterone + H2O  (q)
   Genes: GRMZM2G103773

106. rxn07284 (R07451[q])
   6Alpha-Hydroxy-Castasterone => Castasterone  (q)
   Genes: GRMZM2G103773

107. Campest-4-en-3-one,NADPH brassinosteroid C22alpha-hydroxylase (R07452[m])
   NADPH + Campest-4-En-3-One + Oxygen => H2O + NADP + 22Alpha-Hydroxy-Campest-4-En-3-One  (mitochondrion)
   Genes: GRMZM2G065635

108. Campest-4-en-3-one,NADPH brassinosteroid C22alpha-hydroxylase (R07452[p])
   NADPH + Oxygen + Campest-4-En-3-One => H2O + NADP + 22Alpha-Hydroxy-Campest-4-En-3-One  (compartment p)
   Genes: GRMZM2G065635

109. Campest-4-en-3-one,NADPH brassinosteroid C22alpha-hydroxylase (R07452[n])
   NADPH + Campest-4-En-3-One + Oxygen => H2O + NADP + 22Alpha-Hydroxy-Campest-4-En-3-One  (nucleus)
   Genes: GRMZM2G065635

110. Campest-4-en-3-one,NADPH brassinosteroid C22alpha-hydroxylase (R07452[q])
   NADPH + Oxygen + Campest-4-En-3-One => H2O + NADP + 22Alpha-Hydroxy-Campest-4-En-3-One  (q)
   Genes: GRMZM2G065635